Pyrimidine metabolism in Capnocytophaga cynodegmi
Subsystem of 28189.7 (emmamglass/Bacterial_Pathogens_GENRE_Database), a genome-scale metabolic model of Capnocytophaga cynodegmi. It holds 62 reactions and 69 genes.
The model file names no subsystems; reactions are grouped by the subsystem or pathway that their identifiers have in BiGG, VMH, KEGG or MetaCyc, so a group may be only a fragment of its pathway.
Gene identifiers with a prefix, such as ccyn:CGC48_08970, appear to be sequence matches in KEGG and can belong to other species.

1. UTP:RNA uridylyltransferase, EC 2.7.7.48, 2.7.7.52, 2.7.7.6
   PPi => UTP  (cytosol)
   Genes: ccyn:CGC48_08970 or fin:KQS_06765 or mff:MFFC18_39190 or coo:CCU_27490 or ccyn:CGC48_03560 or ccyn:CGC48_08980

2. ATP:UDP phosphotransferase, EC 2.7.4.6
   ATP + UDP <=> ADP + UTP  (cytosol)
   Genes: ccyn:CGC48_07860

3. CTP synthase, EC 6.3.4.2
   H2O + ATP + L-Glutamine + UTP => ADP + Phosphate + L-Glutamate + CTP + 2 H+  (cytosol)
   Genes: ccyn:CGC48_09190

4. ATP:CDP phosphotransferase, EC 2.7.4.6
   ATP + CDP <=> ADP + CTP  (cytosol)
   Genes: ccyn:CGC48_07860

5. Utp:Ammonia Ligase (Adp-Forming), EC 6.3.4.2
   ATP + NH3 + UTP => ADP + Phosphate + CTP + 2 H+  (cytosol)
   Genes: ccyn:CGC48_09190

6. UTP:cytidine 5'-phosphotransferase, EC 2.7.1.48
   UTP + Cytidine <=> UDP + CMP + H+  (cytosol)
   Genes: ccyn:CGC48_10585

7. UTP:uridine 5'-phosphotransferase, EC 2.7.1.48
   UTP + Uridine <=> UDP + H+ + UMP  (cytosol)
   Genes: ccyn:CGC48_10585

8. Rxnqt-4150, EC 3.1.3.5
   H2O + UMP => Phosphate + Uridine  (cytosol)
   Genes: ccyn:CGC48_02380 or mlo:mlr3017 or rai:RA0C_0648 or ccyn:CGC48_02585

9. Uridine:Phosphate Alpha-D-Ribosyltransferase, EC 2.4.2.2, 2.4.2.3
   Uridine + Phosphate <=> Uracil + Ribose 1-phosphate  (cytosol)
   Genes: ccyn:CGC48_08190

10. deoxyuridine:orthophosphate 2-deoxy-D-ribosyltransferase, EC 2.4.2.1, 2.4.2.23, 2.4.2.3
   Deoxyuridine + Phosphate <=> Uracil + deoxyribose-1-phosphate  (cytosol)
   Genes: ccyn:CGC48_08190 or ccyn:CGC48_09985

11. UMP diphosphorylase, EC 2.4.2.9
   Uracil + PRPP => PPi + H+ + UMP  (cytosol)
   Genes: ccyn:CGC48_11350 or ccyn:CGC48_08780 or ccyn:CGC48_08370

12. Ump Kinase, EC 2.7.4.14, 2.7.4.22, 2.7.4.4
   ATP + H+ + UMP <=> ADP + UDP  (cytosol)
   Genes: ccyn:CGC48_03185 or ccyn:CGC48_11130

13. ATP:uridine 5'-phosphotransferase, EC 2.7.1.48
   ATP + Uridine <=> ADP + H+ + UMP  (cytosol)
   Genes: tlt:OCC_10494 or ccyn:CGC48_10585

14. ITP:uridine 5'-phosphotransferase, EC 2.7.1.48
   ITP + Uridine <=> H+ + IDP + UMP  (cytosol)
   Genes: ccyn:CGC48_10585

15. ITP:cytidine 5'-phosphotransferase, EC 2.7.1.48
   ITP + Cytidine <=> CMP + H+ + IDP  (cytosol)
   Genes: ccyn:CGC48_10585

16. dUTP:uridine 5'-phosphotransferase, EC 2.7.1.48
   Uridine + dUTP <=> H+ + UMP + dUDP  (cytosol)
   Genes: ccyn:CGC48_10585

17. dGTP:uridine 5'-phosphotransferase, EC 2.7.1.48
   dGTP + Uridine <=> H+ + UMP + dGDP  (cytosol)
   Genes: ccyn:CGC48_10585

18. GTP:uridine 5'-phosphotransferase, EC 2.7.1.48
   GTP + Uridine <=> GDP + H+ + UMP  (cytosol)
   Genes: ccyn:CGC48_10585

19. dCTP:uridine 5'-phosphotransferase, EC 2.7.1.48
   Uridine + dCTP <=> H+ + UMP + dCDP  (cytosol)
   Genes: ccyn:CGC48_10585

20. dTTP:uridine 5'-phosphotransferase, EC 2.7.1.48
   Uridine + TTP <=> H+ + UMP + dTDP  (cytosol)
   Genes: ccyn:CGC48_10585

21. dATP:uridine 5'-phosphotransferase, EC 2.7.1.48
   dATP + Uridine <=> H+ + UMP + dADP  (cytosol)
   Genes: ccyn:CGC48_10585

22. dATP:cytidine 5'-phosphotransferase, EC 2.7.1.48
   dATP + Cytidine <=> CMP + H+ + dADP  (cytosol)
   Genes: ccyn:CGC48_10585

23. Dtdp Phosphotransferase, EC 2.7.4.6
   dTDP + ATP <=> ADP + TTP  (cytosol)
   Genes: ccyn:CGC48_07860

24. dTTP:cytidine 5'-phosphotransferase, EC 2.7.1.48
   TTP + Cytidine <=> CMP + H+ + dTDP  (cytosol)
   Genes: ccyn:CGC48_10585

25. 2'-Deoxycytidine diphosphate:oxidized-thioredoxin 2'-oxidoreductase, EC 1.17.4.1
   CDP + trdrd <=> dCDP + H2O + trdox  (cytosol)
   Genes: ccyn:CGC48_09900 or ccyn:CGC48_10155 or ccyn:CGC48_09910 or ccyn:CGC48_02460

26. Cytidylate Kinase, EC 2.7.4.14, 2.7.4.25
   ATP + H+ + dCMP <=> ADP + dCDP  (cytosol)
   Genes: ccyn:CGC48_03185

27. Dcdp Phosphotransferase, EC 2.7.4.6
   ATP + dCDP <=> ADP + dCTP  (cytosol)
   Genes: ccyn:CGC48_07860

28. dCTP:cytidine 5'-phosphotransferase, EC 2.7.1.48
   dCTP + Cytidine <=> CMP + H+ + dCDP  (cytosol)
   Genes: ccyn:CGC48_10585

29. 2'-Deoxyuridine 5'-diphosphate:oxidized-thioredoxin, EC 1.17.4.1
   trdrd + UDP <=> dUDP + trdox + H2O  (cytosol)
   Genes: ccyn:CGC48_09900 or ccyn:CGC48_10155 or ccyn:CGC48_09910 or ccyn:CGC48_02460

30. Dudp Phosphotransferase, EC 2.7.4.6
   ATP + dUDP <=> ADP + dUTP  (cytosol)
   Genes: ccyn:CGC48_07860

31. Dutp Pyrophosphatase, EC 3.6.1.19, 3.6.1.23
   dUTP + H2O => dUMP + PPi + 2 H+  (cytosol)
   Genes: ccyn:CGC48_10800 or ccyn:CGC48_11195 or ccyn:CGC48_06575 or pbq:C3V37_07720

32. Dcmp Aminohydrolase, EC 3.5.4.12
   dCMP + H2O + H+ <=> NH3 + dUMP  (cytosol)
   Genes: ccyn:CGC48_01850

33. 5'-Nucleotidase (Dump), EC 3.1.3.5
   H2O + dUMP => Phosphate + Deoxyuridine  (cytosol)
   Genes: ccyn:CGC48_02380 or mlo:mlr3017 or rai:RA0C_0648 or ccyn:CGC48_02585

34. Deoxycytidine aminohydrolase, EC 3.5.4.14, 3.5.4.5
   H2O + H+ + Deoxycytidine <=> NH3 + Deoxyuridine  (cytosol)
   Genes: ccyn:CGC48_02620

35. ATP:deoxyuridine 5'-phosphotransferase, EC 2.7.1.21
   ATP + Deoxyuridine <=> ADP + H+ + dUMP  (cytosol)
   Genes: ccyn:CGC48_06340

36. 5,10-Methylenetetrahydrofolate:dUMP C-methyltransferase, EC 2.1.1.45
   5-10-Methylenetetrahydrofolate + dUMP => dTMP + Dihydrofolate  (cytosol)
   Genes: ccyn:CGC48_05195

37. 5'-nucleotidase (dTMP), EC 3.1.3.35, 3.1.3.5
   dTMP + H2O => Thymidine + Phosphate  (cytosol)
   Genes: ccyn:CGC48_02380 or mlo:mlr3017 or rai:RA0C_0648 or ccyn:CGC48_02585

38. ATP:thymidine 5'-phosphotransferase, EC 2.7.1.21
   Thymidine + ATP <=> dTMP + ADP + H+  (cytosol)
   Genes: ccyn:CGC48_06340

39. dUTP:cytidine 5'-phosphotransferase, EC 2.7.1.48
   dUTP + Cytidine <=> CMP + H+ + dUDP  (cytosol)
   Genes: ccyn:CGC48_10585

40. Thioredoxin Reductase (Nadph), EC 1.6.4.5, 1.8.1.9
   NADPH + H+ + trdox <=> NADP + trdrd  (cytosol)
   Genes: git:C6V83_10585 or ccyn:CGC48_08115 or ccyn:CGC48_06435 or mye:AB431_13555

41. dGTP:cytidine 5'-phosphotransferase, EC 2.7.1.48
   dGTP + Cytidine <=> CMP + H+ + dGDP  (cytosol)
   Genes: ccyn:CGC48_10585

42. 5,6-Dihydrouracil:NAD+ oxidoreductase, EC 1.3.1.1
   Hydrouracil + NAD <=> NADH + H+ + Uracil  (cytosol)
   Genes: nao:Y958_16825

43. Cytidine Deaminase, EC 3.5.4.5
   H2O + H+ + Cytidine <=> NH3 + Uridine  (cytosol)
   Genes: ccyn:CGC48_02620

44. Ctp:Rna Cytidylyltransferase (Dna-Directed), EC 2.7.7.48, 2.7.7.6
   PPi => CTP  (cytosol)
   Genes: ccyn:CGC48_08970 or fin:KQS_06765 or mff:MFFC18_39190 or coo:CCU_27490 or ccyn:CGC48_03560 or ccyn:CGC48_08980

45. Deoxycytidine Triphosphate:Dna Deoxynucleotidyltransferase (Dna-Directed), EC 2.7.7.7
   PPi => dCTP  (cytosol)
   Genes: kbs:EPA93_43445 or ccyn:CGC48_03410 or enm:EBS_0701 or ccyn:CGC48_09745 or fba:FIC_01363 or ccyn:CGC48_11075 or ttk:TST_0380 or coc:Coch_1879 or ccyn:CGC48_11200 or ccyn:CGC48_03940 or pgv:SL003B_2510 or ccyn:CGC48_01230 or ccyn:CGC48_01520 or ccyn:CGC48_07730 or mesp:C1M53_11155 or ccyn:CGC48_10510

46. Deoxythymidine Triphosphate:Dna Deoxynucleotidyltransferase (Dna-Directed), EC 2.7.7.7
   PPi => TTP  (cytosol)
   Genes: kbs:EPA93_43445 or ccyn:CGC48_03410 or enm:EBS_0701 or ccyn:CGC48_09745 or fba:FIC_01363 or ccyn:CGC48_11075 or ttk:TST_0380 or coc:Coch_1879 or ccyn:CGC48_11200 or ccyn:CGC48_03940 or pgv:SL003B_2510 or ccyn:CGC48_01230 or ccyn:CGC48_01520 or ccyn:CGC48_07730 or mesp:C1M53_11155 or ccyn:CGC48_10510

47. CARBPSYN-RXN, EC 6.3.5.5
   H2O + 2 ATP + L-Glutamine + H2CO3 => Carbamoylphosphate + 2 ADP + Phosphate + L-Glutamate + 2 H+  (cytosol)
   Genes: ccyn:CGC48_03175 or mpw:MPR_2129 or haxi:HAALTHF_04080n or ccyn:CGC48_02830 or csto:CGC58_04865 or ccyn:CGC48_07325

48. ASPCARBTRANS-RXN, EC 2.1.3.2
   L-Aspartate + Carbamoylphosphate => Phosphate + H+ + N-Carbamoyl-L-aspartate  (cytosol)
   Genes: ccyn:CGC48_08375

49. Dihydroorotase, EC 3.5.2.3
   N-Carbamoyl-L-aspartate + H+ <=> S-Dihydroorotate + H2O  (cytosol)
   Genes: ccyn:CGC48_08275 or ccyn:CGC48_10965

50. (S)-dihydroorotate:quinone oxidoreductase, EC 1.3.5.2
   Chinone + S-Dihydroorotate <=> Quinol + Orotate  (cytosol)
   Genes: ccyn:CGC48_09655

51. OPRT, EC 2.4.2.10
   PPi + H+ + Orotidylic acid <=> Orotate + PRPP  (cytosol)
   Genes: ccyn:CGC48_00105

52. ODCase, EC 4.1.1.23
   Orotidylic acid + H+ => CO2 + UMP  (cytosol)
   Genes: ccyn:CGC48_03230

53. Polyribonucleotide:Phosphate Uridylyltransferase, EC 2.7.7.8
   Phosphate => UDP  (cytosol)
   Genes: ccyn:CGC48_01530 or anx:ACH33_07510

54. Polyribonucleotide:Phosphate Cytidylyltransferase, EC 2.7.7.8
   Phosphate => CDP  (cytosol)
   Genes: ccyn:CGC48_01530 or anx:ACH33_07510

55. Cytidylate Kinase, EC 2.7.4.14, 2.7.4.25
   ATP + CMP + H+ <=> ADP + CDP  (cytosol)
   Genes: ccyn:CGC48_03185

56. Cytidine-5'-Monophosphate Phosphohydrolase, EC 3.1.3.5, 3.1.3.91
   H2O + CMP => Cytidine + Phosphate  (cytosol)
   Genes: ccyn:CGC48_02380 or mlo:mlr3017 or rai:RA0C_0648 or ccyn:CGC48_02585

57. ATP:cytidine 5'-phosphotransferase, EC 2.7.1.-, 2.7.1.213, 2.7.1.48
   ATP + Cytidine <=> ADP + CMP + H+  (cytosol)
   Genes: tlt:OCC_10494 or ccyn:CGC48_10585

58. GTP:cytidine 5'-phosphotransferase, EC 2.7.1.-, 2.7.1.48
   GTP + Cytidine <=> GDP + CMP + H+  (cytosol)
   Genes: ccyn:CGC48_10585

59. Atp:2'-Deoxy-5-Hydroxymethylcytidine-5'-Diphosphate Phosphotransferase, EC 2.7.4.6
   2'-Deoxy-5-hydroxymethylcytidine-5'-diphosphate + ATP <=> 2'-Deoxy-5-hydroxymethylcytidine-5'-triphosphate + ADP  (cytosol)
   Genes: ccyn:CGC48_07860

60. 5,6-Dihydrothymine:NAD+ oxidoreductase, EC 1.3.1.1
   Dihydrothymine + NAD <=> Thymine + NADH + H+  (cytosol)
   Genes: nao:Y958_16825

61. ATP:deoxycitidine 5'-phosphotransferase, EC 2.7.1.145, 2.7.1.74
   Deoxycytidine + ATP <=> ADP + H+ + dCMP  (cytosol)
   Genes: ccyn:CGC48_00555 or tlt:OCC_10494

62. 5'-Nucleotidase (Dcmp), EC 3.1.3.-, 3.1.3.5
   H2O + dCMP => Phosphate + Deoxycytidine  (cytosol)
   Genes: ccyn:CGC48_02380 or mlo:mlr3017 or rai:RA0C_0648 or ccyn:CGC48_02585

Genes: ccyn:CGC48_08970, fin:KQS_06765, mff:MFFC18_39190, coo:CCU_27490, ccyn:CGC48_03560, ccyn:CGC48_08980, ccyn:CGC48_09900, ccyn:CGC48_10155, ccyn:CGC48_09910, ccyn:CGC48_02460, kbs:EPA93_43445, ccyn:CGC48_03410, enm:EBS_0701, ccyn:CGC48_09745, fba:FIC_01363, ccyn:CGC48_11075, ttk:TST_0380, coc:Coch_1879, ccyn:CGC48_11200, ccyn:CGC48_03940, pgv:SL003B_2510, ccyn:CGC48_01230, ccyn:CGC48_01520, ccyn:CGC48_07730, mesp:C1M53_11155, ccyn:CGC48_10510, ccyn:CGC48_08275, ccyn:CGC48_10965, ccyn:CGC48_10800, ccyn:CGC48_11195, ccyn:CGC48_06575, pbq:C3V37_07720, ccyn:CGC48_03175, mpw:MPR_2129, haxi:HAALTHF_04080n, ccyn:CGC48_02830, csto:CGC58_04865, ccyn:CGC48_07325, ccyn:CGC48_03230, ccyn:CGC48_00105, ccyn:CGC48_08190, ccyn:CGC48_09985, ccyn:CGC48_01530, anx:ACH33_07510, git:C6V83_10585, ccyn:CGC48_08115, ccyn:CGC48_06435, mye:AB431_13555, ccyn:CGC48_01850, ccyn:CGC48_00555, tlt:OCC_10494, ccyn:CGC48_02380, mlo:mlr3017, rai:RA0C_0648, ccyn:CGC48_02585, ccyn:CGC48_11350, ccyn:CGC48_08780, ccyn:CGC48_08370, ccyn:CGC48_03185, ccyn:CGC48_11130, ccyn:CGC48_07860, nao:Y958_16825, ccyn:CGC48_10585, ccyn:CGC48_09655, ccyn:CGC48_05195, ccyn:CGC48_09190, ccyn:CGC48_08375, ccyn:CGC48_02620, ccyn:CGC48_06340